A KEGG organism pathway
Organism: Actinobacillus pleuropneumoniae JL03 (serotype 3) (Prokaryotes > Bacteria > other Gammaproteobacteria > Actinobacillus) (part 4 of 6)
Genes are placed on KEGG's reference pathway by orthology. The organism may not use every step.

Reaction sequence 53
Step 3: 2-Dehydro-3-deoxy-6-phospho-D-gluconate <=> D-Glyceraldehyde 3-phosphate + Pyruvate (R05605, EC 4.1.2.14). Catalysed by 2-dehydro-3-deoxyphosphogluconate aldolase / (4S)-4-hydroxy-2-oxoglutarate aldolase: eda (APJL_1036).
Step 4: D-Glyceraldehyde 3-phosphate <=> 3-Phospho-D-glyceroyl phosphate. Reaction R01061 (gapA), as in step 5 of reaction sequence 12.
Step 5: 3-Phospho-D-glyceroyl phosphate <=> 3-Phospho-D-glycerate. Reaction R01512 (pgk), as in step 4 of reaction sequence 12.

Reaction sequence 54 (genes listed for only part of it)
Step 1: GTP <=> (8S)-3',8-Cyclo-7,8-dihydroguanosine 5'-triphosphate. GTP + S-Adenosyl-L-methionine + Reduced acceptor <=> (8S)-3',8-Cyclo-7,8-dihydroguanosine 5'-triphosphate + 5'-Deoxyadenosine + L-Methionine + Acceptor (R09394, EC 4.1.99.22). Catalysed by GTP 3',8-cyclase: moaA (APJL_0688).
Step 2: (8S)-3',8-Cyclo-7,8-dihydroguanosine 5'-triphosphate <=> Precursor Z. (8S)-3',8-Cyclo-7,8-dihydroguanosine 5'-triphosphate + H2O <=> Precursor Z + Diphosphate (R11372, EC 4.6.1.17). Catalysed by cyclic pyranopterin monophosphate synthase: moaC (APJL_0689).
Step 3: Precursor Z <=> Molybdopterin. Precursor Z + 2 Thiocarboxy-[sulfur-carrier protein] <=> Molybdopterin + 2 Sulfur-carrier protein (R09395, EC 2.8.1.12). Catalysed by molybdopterin synthase catalytic subunit: moaE (APJL_0691).
Step 4: Molybdopterin <=> Adenylated molybdopterin. ATP + Molybdopterin <=> Diphosphate + Adenylated molybdopterin (R09726, EC 2.7.7.75). Catalysed by molybdopterin adenylyltransferase: mog (APJL_1543).
Step 5: Adenylated molybdopterin <=> Molybdoenzyme molybdenum cofactor. Reaction R09735. No gene is listed for this step.

Reaction sequence 55 (genes listed for only part of it)
Step 1: AMP <=> IMP. Reaction R00181. No gene is listed for this step.
Step 2: IMP <=> Inosine. IMP + H2O <=> Inosine + Orthophosphate (R01126, EC 3.1.3.5). Catalysed by 5'/3'-nucleotidase: surE (APJL_1974); 5'-nucleotidase / UDP-sugar diphosphatase: APJL_0771.
Step 3: From the substrate of step 1: AMP <=> Adenosine. AMP + H2O <=> Adenosine + Orthophosphate (R00183, EC 3.1.3.5). Catalysed by 5'/3'-nucleotidase: surE; 5'-nucleotidase / UDP-sugar diphosphatase: APJL_0771.
Step 4: Adenosine <=> Inosine. Adenosine + H2O <=> Inosine + Ammonia (R01560, EC 3.5.4.4). Catalysed by purine-nucleoside/S-methyl-5'-thioadenosine phosphorylase / adenosine deaminase: APJL_0456.
Step 5: Inosine <=> Hypoxanthine. Inosine + Orthophosphate <=> Hypoxanthine + alpha-D-Ribose 1-phosphate (R01863, EC 2.4.2.1). Catalysed by purine-nucleoside phosphorylase: deoD (APJL_1032); purine-nucleoside/S-methyl-5'-thioadenosine phosphorylase / adenosine deaminase: APJL_0456.
Step 6: Hypoxanthine <=> Xanthine. Reaction R01768 or R01769. No gene is listed for this step.
Step 7: Xanthine <=> Urate. Reaction R02103 or R02107. No gene is listed for this step.

Reaction sequence 56
Step 1: Chorismate <=> Prephenate (R01715, EC 5.4.99.5). Catalysed by chorismate mutase / prephenate dehydratase: pheA (APJL_1051); chorismate mutase / prephenate dehydrogenase: tyrA (APJL_0185).
Step 2: Prephenate <=> Phenylpyruvate. Prephenate <=> Phenylpyruvate + H2O + CO2 (R01373, EC 4.2.1.51). Catalysed by chorismate mutase / prephenate dehydratase: pheA.
Step 3: Phenylpyruvate <=> L-Phenylalanine. L-Phenylalanine + 2-Oxoglutarate <=> Phenylpyruvate + L-Glutamate (R00694, EC 2.6.1.1, 2.6.1.9). Catalysed by aspartate aminotransferase: aspC (APJL_0652); histidinol-phosphate aminotransferase: hisC1, hisC2.

Reaction sequence 57
Step 1: Chorismate <=> Prephenate. Reaction R01715 (pheA, tyrA), as in step 1 of reaction sequence 56.
Step 2: Prephenate <=> 3-(4-Hydroxyphenyl)pyruvate. Prephenate + NAD+ <=> 3-(4-Hydroxyphenyl)pyruvate + CO2 + NADH + H+ (R01728, EC 1.3.1.12). Catalysed by chorismate mutase / prephenate dehydrogenase: tyrA.
Step 3: 3-(4-Hydroxyphenyl)pyruvate <=> L-Tyrosine. L-Tyrosine + 2-Oxoglutarate <=> 3-(4-Hydroxyphenyl)pyruvate + L-Glutamate (R00734, EC 2.6.1.1, 2.6.1.9). Catalysed by aspartate aminotransferase: aspC; histidinol-phosphate aminotransferase: hisC1, hisC2.

Reaction sequence 58 (genes listed for only part of it)
Step 1: L-Glutamine <=> Carbamoyl phosphate. Reaction R00575. No gene is listed for this step.
Step 2: Carbamoyl phosphate <=> N-Carbamoyl-L-aspartate. Reaction R01397. No gene is listed for this step.
Step 3: N-Carbamoyl-L-aspartate <=> (S)-Dihydroorotate. Reaction R01993. No gene is listed for this step.
Step 4: (S)-Dihydroorotate <=> Orotate. (S)-Dihydroorotate + Quinone <=> Orotate + Hydroquinone (R01868, EC 1.3.5.2). Catalysed by dihydroorotate dehydrogenase: pyrD (APJL_0777).
Step 5: Orotate + 5-Phospho-alpha-D-ribose 1-diphosphate <=> Orotidine 5'-phosphate. Orotidine 5'-phosphate + Diphosphate <=> Orotate + 5-Phospho-alpha-D-ribose 1-diphosphate (R01870, EC 2.4.2.10). Catalysed by orotate phosphoribosyltransferase: pryE (APJL_0333).
Step 6: Orotidine 5'-phosphate <=> UMP. Orotidine 5'-phosphate <=> UMP + CO2 (R00965, EC 4.1.1.23). Catalysed by orotidine-5'-phosphate decarboxylase: pyrF (APJL_0738).

Reaction sequence 59 (genes listed for only part of it)
Step 1: Sulfate <=> Adenylyl sulfate. ATP + Sulfate <=> Diphosphate + Adenylyl sulfate (R00529, EC 2.7.7.4). Catalysed by sulfate adenylyltransferase subunit 1: cysN (APJL_1883); sulfate adenylyltransferase subunit 2: cysD (APJL_1884).
Step 2: Adenylyl sulfate <=> 3'-Phosphoadenylyl sulfate. Reaction R00509. No gene is listed for this step.
Step 3: 3'-Phosphoadenylyl sulfate <=> Sulfite. Thioredoxin + 3'-Phosphoadenylyl sulfate <=> Thioredoxin disulfide + Sulfite + Adenosine 3',5'-bisphosphate (R02021, EC 1.8.4.8). Catalysed by phosphoadenosine phosphosulfate reductase: cysH (APJL_1885).
Step 4: Sulfite <=> Hydrogen sulfide. Hydrogen sulfide + 3 NADP+ + 3 H2O <=> Sulfite + 3 NADPH + 3 H+ (R00858, EC 1.8.1.2). Catalysed by sulfite reductase (NADPH) flavoprotein alpha-component: cysJ (APJL_1882); sulfite reductase (NADPH) hemoprotein beta-component: cysI (APJL_1881).

Reaction sequence 60 (genes listed for only part of it)
Step 1: Pyruvate <=> (R)-2-Methylmalate. Reaction R07399. No gene is listed for this step.
Step 2: (R)-2-Methylmalate <=> 2-Methylmaleate. (R)-2-Methylmalate <=> 2-Methylmaleate + H2O (R03896, EC 4.2.1.35). Catalysed by 3-isopropylmalate/(R)-2-methylmalate dehydratase large subunit: leuC; 3-isopropylmalate/(R)-2-methylmalate dehydratase small subunit: leuD.
Step 3: 2-Methylmaleate <=> D-erythro-3-Methylmalate. 2-Methylmaleate + H2O <=> D-erythro-3-Methylmalate (R03898, EC 4.2.1.35). Catalysed by 3-isopropylmalate/(R)-2-methylmalate dehydratase large subunit: leuC; 3-isopropylmalate/(R)-2-methylmalate dehydratase small subunit: leuD.
Step 4: D-erythro-3-Methylmalate <=> 2-Oxobutanoate. 2-Oxobutanoate + CO2 + NADH + H+ <=> D-erythro-3-Methylmalate + NAD+ (R00994, EC 1.1.1.85). Catalysed by 3-isopropylmalate dehydrogenase: leuB.

Reaction sequence 61 (genes listed for only part of it)
Step 1: L-Methionine <=> S-Adenosyl-L-methionine. Orthophosphate + Diphosphate + S-Adenosyl-L-methionine <=> ATP + L-Methionine + H2O (R00177, EC 2.5.1.6). Catalysed by S-adenosylmethionine synthetase: metK (APJL_1096).
Step 2: S-Adenosyl-L-methionine <=> S-Adenosyl-L-homocysteine. Reaction R10404. No gene is listed for this step.
Step 3: S-Adenosyl-L-homocysteine <=> S-Ribosyl-L-homocysteine. S-Adenosyl-L-homocysteine + H2O <=> S-Ribosyl-L-homocysteine + Adenine (R00194, EC 3.2.2.9). Catalysed by adenosylhomocysteine nucleosidase: mtn (APJL_1670).
Step 4: S-Ribosyl-L-homocysteine <=> L-Homocysteine. S-Ribosyl-L-homocysteine <=> (S)-4,5-Dihydroxypentane-2,3-dione + L-Homocysteine (R01291, EC 4.4.1.21). Catalysed by S-ribosylhomocysteine lyase: luxS (APJL_1229).
Step 5: L-Homocysteine <=> L-Cystathionine. Reaction R10305. No gene is listed for this step.
Step 6: L-Cystathionine <=> L-Cysteine. Reaction R01001. No gene is listed for this step.

Reaction sequence 62 (genes listed for only part of it)
Step 1: D-Glucose 1-phosphate <=> dTDP-glucose. Reaction R02328. No gene is listed for this step.
Step 2: dTDP-glucose <=> dTDP-4-oxo-6-deoxy-D-glucose. dTDP-glucose <=> dTDP-4-oxo-6-deoxy-D-glucose + H2O (R06513, EC 4.2.1.46). Catalysed by dTDP-glucose 4,6-dehydratase: rmlB (APJL_1497).
Step 3: dTDP-4-oxo-6-deoxy-D-glucose <=> dTDP-4-amino-4,6-dideoxy-D-galactose. dTDP-4-amino-4,6-dideoxy-D-galactose + 2-Oxoglutarate <=> dTDP-4-oxo-6-deoxy-D-glucose + L-Glutamate (R04438, EC 2.6.1.59). Catalysed by dTDP-4-amino-4,6-dideoxygalactose transaminase: rffA (APJL_1577).
Step 4: dTDP-4-amino-4,6-dideoxy-D-galactose <=> dTDP-4-acetamido-4,6-dideoxy-alpha-D-galactose. Acetyl-CoA + dTDP-4-amino-4,6-dideoxy-D-galactose <=> CoA + dTDP-4-acetamido-4,6-dideoxy-alpha-D-galactose (R10142, EC 2.3.1.210). Catalysed by dTDP-4-amino-4,6-dideoxy-D-galactose acyltransferase: rffC (APJL_1578).

Reaction sequence 63 (genes listed for only part of it)
Step 1: Dimethylallyl diphosphate + Isopentenyl diphosphate <=> Geranyl diphosphate. Dimethylallyl diphosphate + Isopentenyl diphosphate <=> Diphosphate + Geranyl diphosphate (R01658, EC 2.5.1.1). Catalysed by farnesyl diphosphate synthase: ispA (APJL_0813).
Step 2: Geranyl diphosphate + Isopentenyl diphosphate <=> trans,trans-Farnesyl diphosphate. Geranyl diphosphate + Isopentenyl diphosphate <=> Diphosphate + trans,trans-Farnesyl diphosphate (R02003, EC 2.5.1.10). Catalysed by farnesyl diphosphate synthase: ispA.
Step 3: trans,trans-Farnesyl diphosphate + Isopentenyl diphosphate <=> Geranylgeranyl diphosphate. Reaction R02061. No gene is listed for this step.

Reaction sequence 64
Step 1: L-Glutamate <=> gamma-L-Glutamyl-L-cysteine. ATP + L-Glutamate + L-Cysteine <=> ADP + Orthophosphate + gamma-L-Glutamyl-L-cysteine (R00894, EC 6.3.2.2). Catalysed by glutamate---cysteine ligase: gshA (APJL_1439).
Step 2: gamma-L-Glutamyl-L-cysteine <=> Glutathione. ATP + gamma-L-Glutamyl-L-cysteine + Glycine <=> ADP + Orthophosphate + Glutathione (R00497, EC 6.3.2.3). Catalysed by glutamate---cysteine ligase / glutathione synthase: gshA.

Reaction sequence 65 (genes listed for only part of it)
Step 1: GMP <=> Guanosine. GMP + H2O <=> Guanosine + Orthophosphate (R01227, EC 3.1.3.5). Catalysed by 5'/3'-nucleotidase: surE; 5'-nucleotidase / UDP-sugar diphosphatase: APJL_0771.
Step 2: Guanosine <=> Guanine. Guanosine + Orthophosphate <=> Guanine + alpha-D-Ribose 1-phosphate (R02147, EC 2.4.2.1). Catalysed by purine-nucleoside phosphorylase: deoD; purine-nucleoside/S-methyl-5'-thioadenosine phosphorylase / adenosine deaminase: APJL_0456.
Step 3: Guanine <=> Xanthine. Reaction R01676. No gene is listed for this step.
Step 4: Xanthine <=> Urate. Reaction R02103 or R02107. No gene is listed for this step.

Reaction sequence 66 (genes listed for only part of it)
Step 1: Sedoheptulose 7-phosphate <=> D-glycero-alpha-D-manno-Heptose 7-phosphate (R09769, EC 5.3.1.28). Catalysed by D-sedoheptulose 7-phosphate isomerase: lpcA.
Step 2: D-glycero-alpha-D-manno-Heptose 7-phosphate <=> D-glycero-alpha-D-manno-Heptose 1,7-bisphosphate. Reaction R09770. No gene is listed for this step.
Step 3: D-glycero-alpha-D-manno-Heptose 1,7-bisphosphate <=> D-glycero-alpha-D-manno-Heptose 1-phosphate. D-glycero-alpha-D-manno-Heptose 1,7-bisphosphate + H2O <=> D-glycero-alpha-D-manno-Heptose 1-phosphate + Orthophosphate (R09771, EC 3.1.3.83). Catalysed by D-glycero-D-manno-heptose 1,7-bisphosphate phosphatase: APJL_0855.
Step 4: D-glycero-alpha-D-manno-Heptose 1-phosphate <=> GDP-D-glycero-alpha-D-manno-heptose. Reaction R09772. No gene is listed for this step.

Reaction sequence 67 (genes listed for only part of it)
Step 1: D-Fructose 6-phosphate <=> D-Mannose 6-phosphate. D-Mannose 6-phosphate <=> D-Fructose 6-phosphate (R00772, EC 5.3.1.8). Catalysed by mannose-6-phosphate isomerase: manA (APJL_1414).
Step 2: D-Mannose 6-phosphate <=> D-Mannose 1-phosphate (R01818, EC 5.4.2.8). Catalysed by phosphomannomutase: yhxB (APJL_0584), manB (APJL_0642).
Step 3: D-Mannose 1-phosphate <=> GDP-mannose. Reaction R00885. No gene is listed for this step.

Further reactions
  3-Oxopropanoate <=> 3-Hydroxypropanoate. 3-Hydroxypropanoate + NADP+ <=> 3-Oxopropanoate + NADPH + H+ (R09289, EC 1.1.1.-). Catalysed by 3-hydroxy acid dehydrogenase / malonic semialdehyde reductase: APJL_0495.
  3-Hydroxypropionyl-CoA <=> Propenoyl-CoA. 3-Hydroxypropionyl-CoA <=> Propenoyl-CoA + H2O (R03045, EC 4.2.1.17). Catalysed by 3-hydroxyacyl-CoA dehydrogenase / enoyl-CoA hydratase / 3-hydroxybutyryl-CoA epimerase: fadJ.
  Acetaldehyde <=> Acetyl-CoA. Acetaldehyde + CoA + NAD+ <=> Acetyl-CoA + NADH + H+ (R00228, EC 1.2.1.10). Catalysed by acetaldehyde dehydrogenase / alcohol dehydrogenase: adh2 (APJL_1029).
  3-Oxo-OPC8-CoA <=> OPC6-CoA. OPC6-CoA + Acetyl-CoA <=> CoA + 3-Oxo-OPC8-CoA (R07891, EC 2.3.1.16). Catalysed by acetyl-CoA acyltransferase: fadI.
  3-Oxo-OPC6-CoA <=> OPC4-CoA. OPC4-CoA + Acetyl-CoA <=> CoA + 3-Oxo-OPC6-CoA (R07895, EC 2.3.1.16). Catalysed by acetyl-CoA acyltransferase: fadI.
  3-Oxo-OPC4-CoA <=> (+)-7-Isojasmonic acid CoA. (+)-7-Isojasmonic acid CoA + Acetyl-CoA <=> CoA + 3-Oxo-OPC4-CoA (R07899, EC 2.3.1.16). Catalysed by acetyl-CoA acyltransferase: fadI.
  2-Oxoglutarate <=> L-Glutamate. L-Glutamate + NADP+ + H2O <=> 2-Oxoglutarate + Ammonia + NADPH + H+ (R00248, EC 1.4.1.4). Catalysed by glutamate dehydrogenase (NADP+): gdhA (APJL_0452).
  D-Erythrose 4-phosphate + Glycerone phosphate <=> Sedoheptulose 1,7-bisphosphate. Sedoheptulose 1,7-bisphosphate <=> Glycerone phosphate + D-Erythrose 4-phosphate (R01829, EC 4.1.2.13). Catalysed by fructose-bisphosphate aldolase, class II: fba.
  5'-Methylthioadenosine <=> 5-Methylthio-D-ribose. 5'-Methylthioadenosine + H2O <=> Adenine + 5-Methylthio-D-ribose (R01401, EC 3.2.2.9). Catalysed by adenosylhomocysteine nucleosidase: mtn.
  5'-Methylthioadenosine <=> S-Methyl-5-thio-D-ribose 1-phosphate. 5'-Methylthioadenosine + Orthophosphate <=> Adenine + S-Methyl-5-thio-D-ribose 1-phosphate (R01402, EC 2.4.2.28). Catalysed by purine-nucleoside/S-methyl-5'-thioadenosine phosphorylase / adenosine deaminase: APJL_0456.
  trans-Anhydromevalonate 5-phosphate <=> Isopentenyl phosphate. trans-Anhydromevalonate 5-phosphate <=> Isopentenyl phosphate + CO2 (R12895, EC 4.1.1.126). Catalysed by flavin prenyltransferase: ubiX.
  L-Lysine <=> D-Lysine (R00460, EC 5.1.1.10). Catalysed by amino-acid racemase: racX (APJL_1321).
  2-Phosphoglycolate <=> Glycolate. 2-Phosphoglycolate + H2O <=> Glycolate + Orthophosphate (R01334, EC 3.1.3.18). Catalysed by phosphoglycolate phosphatase: gph (APJL_1936).
  Glycine <=> Ammonia. Glycine + Tetrahydrofolate + NAD+ <=> 5,10-Methylenetetrahydrofolate + Ammonia + CO2 + NADH + H+ (R01221, EC 1.4.1.27). Catalysed by dihydrolipoyl dehydrogenase: lpdA.
  Uridine <=> alpha-D-Ribose 1-phosphate. Uridine + Orthophosphate <=> Uracil + alpha-D-Ribose 1-phosphate (R01876, EC 2.4.2.3). Catalysed by uridine phosphorylase: udp (APJL_1878).
  D-Ribulose 1-phosphate <=> Glycerone phosphate. D-Ribulose 1-phosphate <=> Glycerone phosphate + Glycolaldehyde (R12696, EC 4.1.2.17). Catalysed by L-fuculose-phosphate aldolase: fucA (APJL_1719).
  D-Xylulose <=> D-Xylulose 5-phosphate. ATP + D-Xylulose <=> ADP + D-Xylulose 5-phosphate (R01639, EC 2.7.1.17). Catalysed by xylulokinase: xylB2 (APJL_1954).
  5-Carboxy-2-pentenoyl-CoA <=> (3S)-3-Hydroxyadipyl-CoA. 5-Carboxy-2-pentenoyl-CoA + H2O <=> (3S)-3-Hydroxyadipyl-CoA (R06942, EC 4.2.1.17). Catalysed by 3-hydroxyacyl-CoA dehydrogenase / enoyl-CoA hydratase / 3-hydroxybutyryl-CoA epimerase: fadJ.
  (3S)-3-Hydroxyadipyl-CoA <=> 3-Oxoadipyl-CoA. (3S)-3-Hydroxyadipyl-CoA + NAD+ <=> 3-Oxoadipyl-CoA + NADH + H+ (R06941, EC 1.1.1.35). Catalysed by 3-hydroxyacyl-CoA dehydrogenase / enoyl-CoA hydratase / 3-hydroxybutyryl-CoA epimerase: fadJ.
  3-Oxoadipyl-CoA <=> Succinyl-CoA. Succinyl-CoA + Acetyl-CoA <=> CoA + 3-Oxoadipyl-CoA (R00829, EC 2.3.1.16). Catalysed by acetyl-CoA acyltransferase: fadI.
  Coproporphyrin III <=> Fe-coproporphyrin III. Fe-coproporphyrin III + 2 H+ <=> Coproporphyrin III + Fe2+ (R11329, EC 4.99.1.9). Catalysed by protoporphyrin/coproporphyrin ferrochelatase: hemH.
  Nicotinate D-ribonucleotide <=> Deamino-NAD+. ATP + Nicotinate D-ribonucleotide <=> Diphosphate + Deamino-NAD+ (R03005, EC 2.7.7.1). Catalysed by HTH-type transcriptional regulator, transcriptional repressor of NAD biosynthesis genes: nadR (APJL_0047).
  L-Leucine <=> 4-Methyl-2-oxopentanoate. L-Leucine + 2-Oxoglutarate <=> 4-Methyl-2-oxopentanoate + L-Glutamate (R01090, EC 2.6.1.42). Catalysed by branched-chain amino acid aminotransferase: ilvE.
  Oxaloacetate <=> L-Aspartate. L-Aspartate + 2-Oxoglutarate <=> Oxaloacetate + L-Glutamate (R00355, EC 2.6.1.1). Catalysed by aspartate aminotransferase: aspC.
  Pyruvate <=> L-Alanine. L-Alanine + 2-Oxoglutarate <=> Pyruvate + L-Glutamate (R00258, EC 2.6.1.2). Catalysed by alanine-synthesizing transaminase: APJL_1061.
  N-Acetyl-L-citrulline <=> L-Citrulline. N-Acetyl-L-citrulline + H2O <=> Acetate + L-Citrulline (R09107, EC 3.5.1.16). Catalysed by acetylornithine deacetylase: argE.
  Anthraniloyl-CoA <=> 2-Methylquinolin-4-ol. Anthraniloyl-CoA + 2 Malonyl-CoA <=> 2-Methylquinolin-4-ol + 3 CO2 + 3 CoA (R12049, EC 2.3.1.-). Catalysed by acyl carrier protein: acpP (APJL_1855).
  Indoleglycerol phosphate <=> Indole. Indoleglycerol phosphate <=> Indole + D-Glyceraldehyde 3-phosphate (R02340, EC 4.2.1.20). Catalysed by tryptophan synthase alpha chain: trpA; tryptophan synthase beta chain: trpB.
  L-Gulonate <=> L-Gulono-1,4-lactone. L-Gulono-1,4-lactone + H2O <=> L-Gulonate (R02933, EC 3.1.1.17). Catalysed by gluconolactonase: APJL_1595.
  5,10-Methylenetetrahydrofolate <=> 5-Methyltetrahydrofolate. 5-Methyltetrahydrofolate + NAD+ <=> 5,10-Methylenetetrahydrofolate + NADH + H+ (R07168, EC 1.5.1.54). Catalysed by methylenetetrahydrofolate reductase (NADH): metF (APJL_0865).
  2-Oxo-3-hydroxy-4-phosphobutanoate <=> O-Phospho-4-hydroxy-L-threonine. O-Phospho-4-hydroxy-L-threonine + 2-Oxoglutarate <=> 2-Oxo-3-hydroxy-4-phosphobutanoate + L-Glutamate (R05085, EC 2.6.1.52). Catalysed by phosphoserine aminotransferase: serC.
  Pyridoxine phosphate <=> Pyridoxal phosphate. Pyridoxine phosphate + Oxygen <=> Hydrogen peroxide + Pyridoxal phosphate (R00278, EC 1.4.3.5). Catalysed by pyridoxamine 5'-phosphate oxidase: pdxH (APJL_2059).
  Thiamin monophosphate <=> Thiamine. Thiamin monophosphate + H2O <=> Thiamine + Orthophosphate (R02135, EC 3.1.3.1, 3.1.3.100). Catalysed by alkaline phosphatase: APJL_0747; ribosome biogenesis GTPase / thiamine phosphate phosphatase: APJL_0131.
  2-trans,6-trans-Farnesal <=> Farnesoic acid. 2-trans,6-trans-Farnesal + NAD+ + H2O <=> Farnesoic acid + NADH + H+ (R08146, EC 1.2.1.3). Catalysed by aldehyde dehydrogenase (NAD+): aldA (APJL_2061).
  5-Hydroxyisourate <=> 5-Hydroxy-2-oxo-4-ureido-2,5-dihydro-1H-imidazole-5-carboxylate. 5-Hydroxyisourate + H2O <=> 5-Hydroxy-2-oxo-4-ureido-2,5-dihydro-1H-imidazole-5-carboxylate (R06601, EC 3.5.2.17). Catalysed by 5-hydroxyisourate hydrolase: APJL_0825.
  L-Threonine <=> 2-Oxobutanoate. L-Threonine <=> 2-Oxobutanoate + Ammonia (R00996, EC 4.3.1.19). Catalysed by threonine dehydratase: ilvA (APJL_1477).
  (Gal)1 (GlcNAc)2 (S)1 <=> (Gal)1 (GlcNAc)1 (S)1. G13074 + H2O <=> G01391 + N-Acetyl-D-glucosamine (R07809, EC 3.2.1.52). Catalysed by hexosaminidase: dspB (APJL_1110).
  (Gal)1 (GlcNAc)2 (S)2 <=> (Gal)1 (GlcNAc)1 (S)1. G13073 + H2O <=> G01391 + N-Acetyl-D-glucosamine 6-sulfate (R07810, EC 3.2.1.52). Catalysed by hexosaminidase: dspB.
  7,8-Dihydroneopterin 3'-triphosphate <=> 6-Pyruvoyltetrahydropterin. 7,8-Dihydroneopterin 3'-triphosphate <=> 6-Pyruvoyltetrahydropterin + Triphosphate (R04286, EC 4.2.3.12). Catalysed by 6-pyruvoyltetrahydropterin/6-carboxytetrahydropterin synthase: APJL_1112.
  N-Acetyl-D-mannosamine <=> N-Acetyl-D-mannosamine 6-phosphate. ATP + N-Acetyl-D-mannosamine <=> ADP + N-Acetyl-D-mannosamine 6-phosphate (R02705, EC 2.7.1.60). Catalysed by N-acylmannosamine kinase: APJL_1788.
  Ammonia <=> L-Glutamine. ATP + L-Glutamate + Ammonia <=> ADP + Orthophosphate + L-Glutamine (R00253, EC 6.3.1.2). Catalysed by glutamine synthetase: glnA (APJL_1987).
  (2R)-3-Sulfolactate <=> 3-Sulfopyruvate. (2R)-3-Sulfolactate + NAD+ <=> 3-Sulfopyruvate + NADH + H+ (R07136, EC 1.1.1.37). Catalysed by malate dehydrogenase: mdh.
  L-Aspartate 4-semialdehyde <=> L-2,4-Diaminobutanoate. L-Glutamate + L-Aspartate 4-semialdehyde <=> 2-Oxoglutarate + L-2,4-Diaminobutanoate (R06977, EC 2.6.1.76). Catalysed by diaminobutyrate-2-oxoglutarate transaminase: argD1 (APJL_2023).
  O-Phospho-L-homoserine <=> L-Threonine. O-Phospho-L-homoserine + H2O <=> L-Threonine + Orthophosphate (R01466, EC 4.2.3.1). Catalysed by threonine synthase: APJL_0278, thrC (APJL_1524).
  Reduced FMN <=> FMN. Reduced FMN + NAD+ <=> FMN + NADH + H+ (R05705, EC 1.5.1.36). Catalysed by flavin reductase (NADH): hpaC (APJL_1367).
  L-Serine <=> Pyruvate. L-Serine <=> Pyruvate + Ammonia (R00220, EC 4.3.1.17, 4.3.1.19). Catalysed by L-serine dehydratase: sdaA (APJL_0868); threonine dehydratase: ilvA.
  3-Aminopropanal <=> beta-Alanine. 3-Aminopropanal + NAD+ + H2O <=> beta-Alanine + NADH + H+ (R00904, EC 1.2.1.3). Catalysed by aldehyde dehydrogenase (NAD+): aldA.
  8-Amino-7-(carboxyamino)nonanoate <=> Dethiobiotin. 8-Amino-7-(carboxyamino)nonanoate + ATP <=> Dethiobiotin + ADP + Orthophosphate (R12934, EC 6.3.3.3). Catalysed by dethiobiotin synthetase: bioD1, bioD2.
  Decaprenol phosphate + UDP-N-acetyl-D-glucosamine <=> GlcNAc-pyrophosphoryldecaprenol. UDP-N-acetyl-D-glucosamine + Decaprenol phosphate <=> UMP + GlcNAc-pyrophosphoryldecaprenol (R12075, EC 2.7.8.35). Catalysed by UDP-GlcNAc:undecaprenyl-phosphate/decaprenyl-phosphate GlcNAc-1-phosphate transferase: wecA (APJL_1582).
  1D-myo-Inositol 3-phosphate <=> myo-Inositol. 1D-myo-Inositol 3-phosphate + H2O <=> myo-Inositol + Orthophosphate (R01187, EC 3.1.3.25). Catalysed by myo-inositol-1(or 4)-monophosphatase: suhB (APJL_0207).
  N4-Acetylaminobutanal <=> 4-Acetamidobutanoate. N4-Acetylaminobutanal + NAD+ + H2O <=> 4-Acetamidobutanoate + NADH + H+ (R05050, EC 1.2.1.3). Catalysed by aldehyde dehydrogenase (NAD+): aldA.
  Dihydrolipoylprotein <=> Lipoylprotein. Dihydrolipoylprotein + NAD+ <=> Lipoylprotein + NADH + H+ (R03815, EC 1.8.1.4). Catalysed by dihydrolipoyl dehydrogenase: lpdA.
  sn-Glycerol 3-phosphate <=> 1-Acyl-sn-glycerol 3-phosphate. sn-Glycerol 3-phosphate + Acyl-CoA <=> 1-Acyl-sn-glycerol 3-phosphate + CoA (R00851, EC 2.3.1.15). Catalysed by glycerol-3-phosphate O-acyltransferase: plsB (APJL_1126).
  1-Acyl-sn-glycerol 3-phosphate <=> Phosphatidate. Phosphatidate + CoA <=> 1-Acyl-sn-glycerol 3-phosphate + Acyl-CoA (R02241, EC 2.3.1.51). Catalysed by 1-acyl-sn-glycerol-3-phosphate acyltransferase: plsC (APJL_1513).
  2,5-Dioxopentanoate <=> 2-Oxoglutarate. 2,5-Dioxopentanoate + NADP+ + H2O <=> 2-Oxoglutarate + NADPH + H+ (R00264, EC 1.2.1.3). Catalysed by aldehyde dehydrogenase (NAD+): aldA.
  (S)-1-Pyrroline-5-carboxylate <=> L-Proline. L-Proline + NAD+ <=> (S)-1-Pyrroline-5-carboxylate + NADH + H+ (R01248, EC 1.5.1.2). Catalysed by pyrroline-5-carboxylate reductase: APJL_0161.
  1,6-Anhydro-N-acetyl-beta-muramate <=> N-Acetylmuramic acid 6-phosphate. ATP + 1,6-Anhydro-N-acetyl-beta-muramate + H2O <=> ADP + N-Acetylmuramic acid 6-phosphate (R12755, EC 2.7.1.170). Catalysed by anhydro-N-acetylmuramic acid kinase: APJL_1562.
  L-Ornithine <=> D-Ornithine (R00672, EC 5.1.1.10). Catalysed by amino-acid racemase: racX.
  L-Arogenate <=> L-Phenylalanine. L-Arogenate <=> L-Phenylalanine + H2O + CO2 (R00691, EC 4.2.1.51). Catalysed by chorismate mutase / prephenate dehydratase: pheA.
  N-Acetyl-D-glucosamine <=> N-Acetyl-D-glucosamine 6-phosphate. ATP + N-Acetyl-D-glucosamine <=> ADP + N-Acetyl-D-glucosamine 6-phosphate (R01201, EC 2.7.1.59). Catalysed by N-acetylglucosamine kinase: APJL_0440.
  Nitrite <=> Ammonia. Ammonia + 2 H2O + 6 Ferricytochrome c <=> Nitrite + 6 Ferrocytochrome c + 6 H+ (R05712, EC 1.7.2.2). Catalysed by nitrite reductase (cytochrome c-552): nrfA (APJL_0100).
  Starch <=> D-Glucose 1-phosphate. Starch + Orthophosphate <=> Amylose + D-Glucose 1-phosphate (R02111, EC 2.4.1.1). Catalysed by glycogen phosphorylase: APJL_0366, glgP (APJL_1244); 4-alpha-glucanotransferase: malQ (APJL_1252); glycogen debranching enzyme: glgX (APJL_0363).
  UDP-alpha-D-galactose <=> UDP-alpha-D-galactofuranose (R00505, EC 5.4.99.9). Catalysed by UDP-galactopyranose mutase: glf (APJL_1492).
  Hexadecanoic acid <=> Palmitoyl-CoA. ATP + Hexadecanoic acid + CoA <=> AMP + Palmitoyl-CoA + Diphosphate (R01280, EC 6.2.1.3). Catalysed by long-chain-fatty-acid---CoA ligase: lcfA (APJL_0418), fAA1 (APJL_1445).
  D-Ribose 5-phosphate <=> 5-Phospho-alpha-D-ribose 1-diphosphate. ATP + D-Ribose 5-phosphate <=> AMP + 5-Phospho-alpha-D-ribose 1-diphosphate (R01049, EC 2.7.6.1). Catalysed by ribose-phosphate pyrophosphokinase: prsA (APJL_0778).
  D-Ribose 5-phosphate + D-Glyceraldehyde 3-phosphate + L-Glutamine <=> Pyridoxal phosphate. D-Ribose 5-phosphate + D-Glyceraldehyde 3-phosphate + L-Glutamine <=> Pyridoxal phosphate + L-Glutamate + 3 H2O + Orthophosphate (R10089, EC 4.3.3.6). Catalysed by pyridoxal 5'-phosphate synthase pdxS subunit: APJL_0565; pyridoxal 5'-phosphate synthase pdxT subunit: APJL_0566.
  2-Oxoadipate <=> Glutaryl-CoA. 2-Oxoadipate + CoA + NAD+ <=> Glutaryl-CoA + CO2 + NADH + H+ (R01933, EC 1.2.1.-). Catalysed by dihydrolipoyl dehydrogenase: lpdA; 2-oxoglutarate dehydrogenase E2 component (dihydrolipoamide succinyltransferase): sucB.
  Malonyl-[acyl-carrier protein] + Hexadecanoyl-[acp] <=> 3-Oxostearoyl-[acp]. Hexadecanoyl-[acp] + Malonyl-[acyl-carrier protein] <=> 3-Oxostearoyl-[acp] + Acyl-carrier protein + CO2 (R07762, EC 2.3.1.41). Catalysed by 3-oxoacyl-[acyl-carrier-protein] synthase I: fabB.
  3-Oxostearoyl-[acp] <=> (3R)-3-Hydroxyoctadecanoyl-[acyl-carrier protein]. 3-Oxostearoyl-[acp] + NADPH + H+ <=> (3R)-3-Hydroxyoctadecanoyl-[acyl-carrier protein] + NADP+ (R07763, EC 1.1.1.100). Catalysed by 3-oxoacyl-[acyl-carrier protein] reductase: fabG.
  (3R)-3-Hydroxyoctadecanoyl-[acyl-carrier protein] <=> (2E)-Octadecenoyl-[acp]. (3R)-3-Hydroxyoctadecanoyl-[acyl-carrier protein] <=> (2E)-Octadecenoyl-[acp] + H2O (R07764, EC 2.3.1.-, 4.2.1.-). Catalysed by 3-hydroxyacyl-[acyl-carrier-protein] dehydratase: fabZ.
  (2E)-Octadecenoyl-[acp] <=> Octadecanoyl-[acyl-carrier protein]. (2E)-Octadecenoyl-[acp] + NADH + H+ <=> Octadecanoyl-[acyl-carrier protein] + NAD+ (R07765, EC 1.3.1.9). Catalysed by enoyl-[acyl-carrier protein] reductase I: fabI; enoyl-[acyl-carrier protein] reductase II: APJL_0794.
  Retinol <=> Retinal. Retinol + NAD+ <=> Retinal + NADH + H+ (R02124, EC 1.1.1.1). Catalysed by S-(hydroxymethyl)glutathione dehydrogenase / alcohol dehydrogenase: adh1 (APJL_1221); alcohol dehydrogenase, propanol-preferring: adh3 (APJL_2006).
  CoA <=> Acyl-carrier protein. CoA + Apo-[acyl-carrier protein] <=> Adenosine 3',5'-bisphosphate + Acyl-carrier protein (R01625, EC 2.7.8.-). Catalysed by 4'-phosphopantetheinyl transferase: APJL_1991.
  Acyl-carrier protein <=> Pantetheine 4'-phosphate. Acyl-carrier protein + H2O <=> Pantetheine 4'-phosphate + Apo-[acyl-carrier protein] (R01623, EC 3.1.4.14). Catalysed by acyl carrier protein phosphodiesterase: APJL_1216.
  Pantetheine 4'-phosphate <=> Dephospho-CoA. Dephospho-CoA + H2O <=> Pantetheine 4'-phosphate + AMP (R03036, EC 3.6.1.9). Catalysed by nucleoside triphosphate diphosphatase: mazG (APJL_0624).
  (S)-3-Hydroxybutanoyl-CoA <=> (R)-3-Hydroxybutanoyl-CoA (R03276, EC 5.1.2.3). Catalysed by 3-hydroxyacyl-CoA dehydrogenase / enoyl-CoA hydratase / 3-hydroxybutyryl-CoA epimerase: fadJ.
  Propanoyl-CoA <=> Propanoyl phosphate. Propanoyl-CoA + Orthophosphate <=> Propanoyl phosphate + CoA (R00921, EC 2.3.1.8). Catalysed by phosphate acetyltransferase: pta.
  Propanoyl-CoA <=> 2-Methylacetoacetyl-CoA. Propanoyl-CoA + Acetyl-CoA <=> CoA + 2-Methylacetoacetyl-CoA (R00927, EC 2.3.1.16). Catalysed by acetyl-CoA acyltransferase: fadI.
  Fumarate <=> L-Aspartate. L-Aspartate <=> Fumarate + Ammonia (R00490, EC 4.3.1.1). Catalysed by aspartate ammonia-lyase: aspA (APJL_1107).
  L-Glutamate <=> D-Glutamate (R00260, EC 5.1.1.3). Catalysed by glutamate racemase: murI (APJL_1880).
  L-Glutamate <=> (S)-1-Pyrroline-5-carboxylate. (S)-1-Pyrroline-5-carboxylate + NAD+ + 2 H2O <=> L-Glutamate + NADH + H+ (R00707, EC 1.2.1.88). Catalysed by RHH-type transcriptional regulator, proline utilization regulon repressor / proline dehydrogenase / delta 1-pyrroline-5-carboxylate dehydrogenase: putA.
  (4R)-4-Hydroxy-2-oxoglutarate <=> L-erythro-4-Hydroxyglutamate. L-erythro-4-Hydroxyglutamate + 2-Oxoglutarate <=> (4R)-4-Hydroxy-2-oxoglutarate + L-Glutamate (R05052, EC 2.6.1.1). Catalysed by aspartate aminotransferase: aspC.
  L-erythro-4-Hydroxyglutamate <=> L-1-Pyrroline-3-hydroxy-5-carboxylate. L-1-Pyrroline-3-hydroxy-5-carboxylate + NAD+ + 2 H2O <=> L-erythro-4-Hydroxyglutamate + NADH + H+ (R04444, EC 1.2.1.88). Catalysed by RHH-type transcriptional regulator, proline utilization regulon repressor / proline dehydrogenase / delta 1-pyrroline-5-carboxylate dehydrogenase: putA.
  L-erythro-4-Hydroxyglutamate <=> L-1-Pyrroline-3-hydroxy-5-carboxylate. L-1-Pyrroline-3-hydroxy-5-carboxylate + NADP+ + 2 H2O <=> L-erythro-4-Hydroxyglutamate + NADPH + H+ (R04445, EC 1.2.1.88). Catalysed by RHH-type transcriptional regulator, proline utilization regulon repressor / proline dehydrogenase / delta 1-pyrroline-5-carboxylate dehydrogenase: putA.
  L-erythro-4-Hydroxyglutamate <=> L-4-Hydroxyglutamate semialdehyde. L-erythro-4-Hydroxyglutamate + NADH + H+ <=> L-4-Hydroxyglutamate semialdehyde + NAD+ + H2O (R05051, EC 1.2.1.88). Catalysed by RHH-type transcriptional regulator, proline utilization regulon repressor / proline dehydrogenase / delta 1-pyrroline-5-carboxylate dehydrogenase: putA.
  Pyridoxine <=> Pyridoxine phosphate. ATP + Pyridoxine <=> ADP + Pyridoxine phosphate (R01909, EC 2.7.1.35). Catalysed by pyridoxine kinase: pdxY (APJL_1510).
  Ammonia <=> Hydroxylamine. Ammonia + NAD+ + H2O <=> Hydroxylamine + NADH + H+ (R00143, EC 1.7.99.1). Catalysed by hydroxylamine reductase: APJL_1574.
  Ammonia <=> Carbamoyl phosphate. ATP + Ammonia + HCO3- <=> ADP + Carbamoyl phosphate + H2O (R00150, EC 2.7.2.2). Catalysed by carbamate kinase: arcC (APJL_1332).
  Pyruvate <=> (S)-Lactate. (S)-Lactate + 2 Ferricytochrome c <=> Pyruvate + 2 Ferrocytochrome c + 2 H+ (R00196, EC 1.1.2.3). Catalysed by L-lactate dehydrogenase (cytochrome): lldD (APJL_1891).
  Acetaldehyde <=> Acetate. Acetaldehyde + NAD+ + H2O <=> Acetate + NADH + H+ (R00710, EC 1.2.1.3). Catalysed by aldehyde dehydrogenase (NAD+): aldA.
  Acetyl phosphate <=> Acetate. Acetyl phosphate + H2O <=> Acetate + Orthophosphate (R00317, EC 3.6.1.7). Catalysed by acylphosphatase: APJL_0144.
  Pyruvate <=> Acetyl-CoA. Pyruvate + CoA + NAD+ <=> Acetyl-CoA + CO2 + NADH + H+ (R00209, EC 1.2.1.104). Catalysed by pyruvate dehydrogenase E1 component: aceE (APJL_0776); dihydrolipoyl dehydrogenase: lpdA; pyruvate dehydrogenase E2 component (dihydrolipoyllysine-residue acetyltransferase): aceF (APJL_0775).
  Pyruvate <=> Acetyl-CoA. Acetyl-CoA + Formate <=> CoA + Pyruvate (R00212, EC 2.3.1.54). Catalysed by formate C-acetyltransferase: pflB (APJL_1054).

This pathway is Metabolic pathways - Actinobacillus pleuropneumoniae JL03 (serotype 3).
KEGG pathway apj01100
